One subsystem of Lactobacillus rhamnosus strain LR5 (Tjmoutinho/Lactobacillus), a genome-scale metabolic model of Lacticaseibacillus rhamnosus: 6 reactions and 2 genes.
The model file names no subsystems; reactions are grouped by the subsystem or pathway that their identifiers have in BiGG, VMH, KEGG or MetaCyc, so a group may be only a fragment of its pathway.

reaction | equation | compartment | EC | gene rule | PMID
chenodeoxycholoyltaurine amidohydrolase | H2O + Taurochenodeoxycholate <-> Taurine + Chenodiol | cytosol | 3.5.1.24, 3.5.1.74 | 47715_._310_._peg_._1084 | -
Taurocholate amidohydrolase | H2O + Taurocholate <-> Taurine + Cholate | cytosol | 3.5.1.24 | 47715_._310_._peg_._1084 | -
Glycocholate amidohydrolase | H2O + Glycocholate <-> Glycine + Cholate | cytosol | 3.5.1.24 | 47715_._310_._peg_._1084 | -
Glycochenodeoxycholate amidohydrolase | H2O + Glycochenodeoxycholate <-> Glycine + Chenodiol | cytosol | 3.5.1.24 | 47715_._310_._peg_._1084 | -
3alpha,7alpha,12alpha-trihydroxy-5beta-cholanoyl-CoA:propanoyl-CoA C-acyltransferase | Propionyl-CoA + Choloyl-CoA <-> CoA + 3alpha,7alpha,12alpha-Trihydroxy-5beta-24-oxocholestanoyl-CoA | cytosol | 2.3.1.176 | 47715_._310_._peg_._33 | -
Propanoyl-CoA:acetyl-CoA C-acyltransferase | Propionyl-CoA + Chenodeoxycholoyl-CoA <-> CoA + 3alpha,7alpha-Dihydroxy-5beta-24-oxocholestanoyl-CoA | cytosol | 2.3.1.176 | 47715_._310_._peg_._33 | -

Subsystem: Primary bile acid biosynthesis